IJN1463EXP_duplicated (brsynth/damn_library): Lysine metabolism
Organism: Pseudomonas putida KT2440
29 reactions and 18 genes.
The model file names no subsystems; reactions are grouped by the subsystem or pathway that their identifiers have in BiGG, VMH, KEGG or MetaCyc, so a group may be only a fragment of its pathway.

1. L PipecolateNADP 2 oxidoreductase (1PPDCRc), EC 1.5.1.1, 1.5.1.25, 1.5.1.21
   Delta1-Piperideine-2-carboxylate + H+ + Nicotinamide adenine dinucleotide phosphate - reduced -> L-pipecolic acid; piperidine-2-carboxylic acid + Nicotinamide adenine dinucleotide phosphate  (cytosol)
   Genes: dpkA
   Rhea 12525, 12526; KEGG R02203; MetaNetX MNXR94711

2. L Pipecolateoxygen 1 6 oxidoreductase (LPCOXc), EC 1.5.3.7
   L-pipecolic acid; piperidine-2-carboxylic acid + O2 -> Hydrogen peroxide + H+ + 2,3,4,5-Tetrahydropyridine-2-carboxylate  (cytosol)
   Genes: amaA
   Rhea 11992, 11994; KEGG R02204; MetaNetX MNXR107370

3. AAPSAS (AADSACYCL_for), EC 1.4.1.18, 1.2.1.31
   H2O + H+ + 2,3,4,5-Tetrahydropyridine-2-carboxylate -> L 2 Aminoadipate 6 semialdehyde  (cytosol)
   Genes: PP_s0001
   Rhea 25123, 25121; KEGG R02317; MetaNetX MNXR107438

4. L-aminoadipate-semialdehyde dehydrogenase (NADH) (AASAD3), EC 1.2.1.31
   L 2 Aminoadipate 6 semialdehyde + H2O + Nicotinamide adenine dinucleotide -> L 2 Aminoadipate + 2 H+ + Nicotinamide adenine dinucleotide - reduced  (cytosol)
   Genes: amaB
   Rhea 12309, 12308; KEGG R03102; MetaNetX MNXR95158

5. 2 aminoadipate transaminase (AATA_rev), EC 2.6.1.39
   L 2 Aminoadipate + 2-Oxoglutarate -> 2 Oxoadipate + L-Glutamate  (cytosol)

6. 2 Oxoadipatelipoamde 2 oxidoreductase decarboxylating and acceptor succinylating (OXOADLR), EC 1.2.4.2
   2 Oxoadipate + H+ + Lipoamide -> S-Glutaryldihydrolipoamide + CO2  (cytosol)
   Genes: sucB
   MetaNetX MNXR102246

7. Glutaryl CoAdihydrolipoamide S succinyltransferase (GLCOASYNT), EC 2.3.1.61
   S-Glutaryldihydrolipoamide + Coenzyme A -> Dihydrolipoamide + Glutaryl-CoA mitochondria  (cytosol)
   Genes: sucA
   MetaNetX MNXR100213

8. Glutaryl-CoA dehydrogenase (citosol) (GLUTCOADHc), EC 1.3.8.6, 1.3.99.7
   Flavin adenine dinucleotide oxidized + Glutaryl-CoA mitochondria + H+ -> Crotonoyl-CoA + CO2 + Flavin adenine dinucleotide reduced  (cytosol)
   Genes: gcdH
   Rhea 30847, 13389; KEGG R02487; MetaNetX MNXR100293

9. 2 aminoadipate transaminase (AATA_for), EC 2.6.1.39
   2 Oxoadipate + L-Glutamate -> L 2 Aminoadipate + 2-Oxoglutarate  (cytosol)
   Rhea 12604, 12601; KEGG R01939; MetaNetX MNXR95160

10. 5-aminopentanoate:2-oxoglutarate aminotransferase (APTNAT_for), EC 2.6.1.48
   5-Aminopentanoate + 2-Oxoglutarate -> L-Glutamate + 5-Oxopentanoate  (cytosol)
   Genes: gabT
   Rhea 10215, 10214; KEGG R02274; MetaNetX MNXR95904

11. 5-aminopentanoate:2-oxoglutarate aminotransferase (APTNAT_rev), EC 2.6.1.48
   L-Glutamate + 5-Oxopentanoate -> 5-Aminopentanoate + 2-Oxoglutarate  (cytosol)

12. D Lysine2 oxoglutarate aminotransferase (DLYSOXGAT_for)
   2-Oxoglutarate + D-Lysine -> 6-Amino-2-oxohexanoate + D-Glutamate  (cytosol)
   Genes: amaC
   Rhea 30876, 30875; MetaNetX MNXR97506

13. PPD2CSPp spontaneous cyclization reaction (AOXHEXCYCL_for)
   6-Amino-2-oxohexanoate -> Delta1-Piperideine-2-carboxylate + H2O  (cytosol)
   Genes: PP_s0001
   Rhea 31070, 31069; KEGG R04175; MetaNetX MNXR95853

14. PPD2CSPp spontaneous cyclization reaction (AOXHEXCYCL_rev)
   Delta1-Piperideine-2-carboxylate + H2O -> 6-Amino-2-oxohexanoate  (cytosol)

15. D Lysine2 oxoglutarate aminotransferase (DLYSOXGAT_rev)
   6-Amino-2-oxohexanoate + D-Glutamate -> 2-Oxoglutarate + D-Lysine  (cytosol)

16. Glutarate hydroxylase (GLUTARH)
   2-Oxoglutarate + Glutarate + O2 -> (S)-2-Hydroxyglutarate + CO2 + Succinate  (cytosol)
   Genes: csiD

17. Cadaverine aminotranferase (DAPAT)
   1,5-Diaminopentane + 2-Oxoglutarate -> L-Glutamate + H2O + H+ + Piperideine  (cytosol)
   MetaNetX MNXR97139

18. Piperideine dehydrogenase (PPRDNDH), EC 1.5.1
   2 H2O + Nicotinamide adenine dinucleotide + Piperideine -> 5-Aminopentanoate + H+ + Nicotinamide adenine dinucleotide - reduced  (cytosol)
   MetaNetX MNXR103138

19. D Amino acid dehydrogenase (DLYSAD)
   Flavin adenine dinucleotide oxidized + H2O + D-Lysine -> 6-Amino-2-oxohexanoate + Flavin adenine dinucleotide reduced + Ammonium  (cytosol)
   Genes: amaD or dadA-II or dadA-I or dauA

20. D Lysinepyruvate aminotransferase (DLYSPYRAT_rev)
   6-Amino-2-oxohexanoate + D-Alanine -> D-Lysine + Pyruvate  (cytosol)

21. D Lysinepyruvate aminotransferase (DLYSPYRAT_for)
   D-Lysine + Pyruvate -> 6-Amino-2-oxohexanoate + D-Alanine  (cytosol)
   Genes: amaC
   MetaNetX MNXR97507

22. Lysine racemase (LYSRC_rev), EC 5.1.1.5, 5.1.1.9
   D-Lysine -> L-Lysine  (cytosol)

23. Lysine oxygenase (LYSMO), EC 1.13.12.2
   L-Lysine + O2 -> 5-Aminopentanamide + CO2 + H2O + H+  (cytosol)
   Genes: davB
   Rhea 14603, 14601; KEGG R00449; MetaNetX MNXR101258

24. 5 aminopentanamide amidohydrolase (APENTAMAH2)
   5-Aminopentanamide + H2O + H+ -> 5-Aminopentanoate + Ammonium  (cytosol)
   Genes: davA

25. Lysine racemase (LYSRC_for), EC 5.1.1.5, 5.1.1.9
   L-Lysine -> D-Lysine  (cytosol)
   Genes: alr
   Rhea 22864, 22867; KEGG R00460; MetaNetX MNXR101263

26. Glutarate-semialdehyde:NAD+ oxidoreductase (OXPTNDH_for), EC 1.2.1.20
   H2O + Nicotinamide adenine dinucleotide + 5-Oxopentanoate -> Glutarate + 2 H+ + Nicotinamide adenine dinucleotide - reduced  (cytosol)
   Genes: gabD-I
   Rhea 12065, 12064; KEGG R02401; MetaNetX MNXR102248

27. Glutaryl-CoA synthetase (GLCOAS), EC 6.2.1.6
   ATP + Coenzyme A + Glutarate -> ADP + Glutaryl-CoA mitochondria + Phosphate  (cytosol)
   Rhea 14172, 14169; KEGG R02402; MetaNetX MNXR100212

28. Glutarate-semialdehyde:NAD+ oxidoreductase (OXPTNDH_rev), EC 1.2.1.20
   Glutarate + 2 H+ + Nicotinamide adenine dinucleotide - reduced -> H2O + Nicotinamide adenine dinucleotide + 5-Oxopentanoate  (cytosol)

29. AAPSAS (AADSACYCL_rev), EC 1.2.1.31, 1.4.1.18
   L 2 Aminoadipate 6 semialdehyde -> H2O + H+ + 2,3,4,5-Tetrahydropyridine-2-carboxylate  (cytosol)